One subsystem of filtered-Reactions.tbl (DriesClose/Validation-PaRMMoSaHN), a genome-scale metabolic model of an organism or community that the file does not name: 3 reactions and 5 genes.

1. 1-Deoxy-D-xylulose-5-phosphate pyruvate-lyase (carboxylating), EC 2.2.1.7, 4.1.3.37
   H+ + Pyruvate + Glyceraldehyde3-phosphate => CO2 + 1-deoxy-D-xylulose5-phosphate  (cytosol)
   Genes: MAHDIM_08040 or MAHDIM_09425
   KEGG R05636; MetaNetX MNXR97831

2. RXN-9787, EC 2.8.1.7
   L-Cysteine + a [ThiI sulfur-carrier protein]-L-cysteine => L-Alanine + a ThiI persulfide  (cytosol)
   Genes: MAHDIM_02960 or MAHDIM_10165 or MAHDIM_10810

3. RXN-9788, EC 2.8.1.7
   2 Reducedferredoxin + a ThiI persulfide + Adenylated-ThiS-Proteins => AMP + 2 Oxidizedferredoxin + a [ThiI sulfur-carrier protein]-L-cysteine + C-terminal Gly-NH-CH(2)-C(O)SH residue  (cytosol)
   Genes: MAHDIM_02960 or MAHDIM_10165 or MAHDIM_10810

Subsystem: thiazole component of thiamine diphosphate biosynthesis I